Methane metabolism in Leptospira interrogans serovar Linhai str. 56609
Subsystem of 1395589.3 (emmamglass/PATHGENN), a genome-scale metabolic model of Leptospira interrogans serovar Linhai str. 56609. It holds 8 reactions and 8 genes.
The model file names no subsystems; reactions are grouped by the subsystem or pathway that their identifiers have in BiGG, VMH, KEGG or MetaCyc, so a group may be only a fragment of its pathway.
The model names genes by KEGG entries, such as bbd:Belba_1407. These are probably homologs, not this organism's own genes.

1. Coenzyme B:coenzyme M:methanophenazine oxidoreductase (rxn03126_c), EC 1.8.98.1
   CoM-S-S-CoB + Dihydromethanophenazine <=> HTP + Methanophenazine + CoM  (cytosol)
   Genes: bbd:Belba_1407

2. carbon-monoxide,water:ferredoxin oxidoreductase (rxn33380_c), EC 1.2.7.4
   CO2 + 3 H+ + Reducedferredoxin <=> CO + H2O + Oxidizedferredoxin  (cytosol)
   Genes: tsl:A3L11_05140

3. Fructose-Bisphosphate Aldolase, Putative (rxn31335_c), EC 4.1.2.13
   Glycerone-phosphate + Glyceraldehyde3-phosphate <=> D-fructose-1,6-bisphosphate  (cytosol)
   Genes: lil:LA_1532

4. Fructose-1,6-Bisphosphatase, Putative / D-Fructose-1,6-Bisphosphate 1-Phosphohydrolase, Putative / Fbpase, Putative (rxn31218_c), EC 3.1.3.11
   D-fructose-1,6-bisphosphate + H2O <=> Phosphate + D-fructose-6-phosphate  (cytosol)
   Genes: lil:LA_2226

5. Phosphofructokinase (rxn34257_c), EC 2.7.1.11
   ATP + D-fructose-6-phosphate <=> ADP + H+ + D-fructose-1,6-bisphosphate  (cytosol)
   Genes: lil:LB_111

6. Methylamine:L-glutamate N-methyltransferase (rxn01160_c), EC 2.1.1.21
   L-Glutamate + Methanamine <=> N-Methyl-L-glutamate + NH3  (cytosol)
   Genes: thap:FNC98_11570

7. 5,10-methylenetetrahydromethanopterin:glycine hydroxymethyltransferase (rxn15964_c), EC 2.1.2.-, 2.1.2.1
   H4MPT + L-Serine <=> 5,10-Methylenetetrahydromethanopterin + H2O + Glycine  (cytosol)
   Genes: lil:LA_1409

8. Formate dehydrogenase (NADP+) (rxn33750_c), EC 1.17.1.10, 1.2.1.43
   NADP + Formate => NADPH + CO2  (cytosol)
   Genes: dao:Desac_2111